Reactions with no subsystem in an organism or community that the file does not name (part 2 of 79)
Subsystem of Universal-model-MNXref-balanced (pwendering/COMMIT), a genome-scale metabolic model of an organism or community that the file does not name. It holds 21233 reactions.

- H(+) + 3-Oxododecanoyl-[acp] + NADPH <-> (R)-3-Hydroxydodecanoyl-[acp] + NADP(+) in the cytosol. MNXR94942_c, no gene assigned.
- CoA + (R)-3-Hydroxydodecanoyl-[acp] <-> (3R)-hydroxydodecanoyl-CoA + holo-[acyl-carrier protein] in the cytosol. MNXR94870_c, no gene assigned.
- CoA + C12:0-Medium-chain length Polyhydroxyalkanoate. <-> Medium-chain length Polyhydroxyalkanoate growing. + (3R)-hydroxydodecanoyl-CoA in the cytosol. MNXR97768_c, no gene assigned.
- CoA + C10:0-Medium-chain length Polyhydroxyalkanoate. <-> Medium-chain length Polyhydroxyalkanoate growing. + (R)-Hydroxydecanoyl-CoA in the cytosol. MNXR97767_c, no gene assigned.
- CoA + C12:1-Medium-chain length Polyhydroxyalkanoate. <-> Medium-chain length Polyhydroxyalkanoate growing. + (R)-Hydroxydodecanoyl-5-en-CoA in the cytosol. MNXR97769_c, no gene assigned.
- CoA + C14:0-Medium-chain length Polyhydroxyalkanoate. <-> (3R)-hydroxytetradecanoyl-CoA + Medium-chain length Polyhydroxyalkanoate growing. in the cytosol. MNXR97770_c, no gene assigned.
- (3R)-hydroxytetradecanoyl-CoA + NADP(+) <-> H(+) + NADPH + 3-oxotetradecanoyl-CoA in the cytosol. MNXR104022_c, no gene assigned.
- CoA + 3-oxotetradecanoyl-CoA <-> Dodecanoyl CoA n C120CoA + acetyl-CoA in the cytosol. MNXR95202_c, no gene assigned.
- Dodecanoyl CoA n C120CoA + NAD(+) <-> H(+) + NADH + (2E)-dodecenoyl-CoA in the cytosol. MNXR95314_c, no gene assigned.
- H(+) + FAD + dodecanoyl-CoA <-> FADH2 + (2E)-dodecenoyl-CoA in the cytosol. MNXR95299_c, no gene assigned.
- H(+) + NADH + (2E)-dodecenoyl-CoA <-> dodecanoyl-CoA + NAD(+) in the cytosol. MNXR95313_c, no gene assigned.
- H2O2 + (2E)-dodecenoyl-CoA <-> dodecanoyl-CoA + O2 in the cytosol. MNXR95365_c, no gene assigned.
- H(+) + NADPH + (2E)-dodecenoyl-CoA <-> dodecanoyl-CoA + NADP(+) in the cytosol. MNXR95373_c, no gene assigned.
- H(+) + CoA + Dodecanoate (n-C12:0) <-> H2O + dodecanoyl-CoA in the cytosol. MNXR99128_c, no gene assigned.
- diphosphate + AMP + dodecanoyl-CoA <-> CoA + Dodecanoate (n-C12:0) + ATP in the cytosol. MNXR99143_c, no gene assigned.
- diphosphate + AMP + Phosphatidylethanolamine (didodecanoyl, n-C12:0) <-> Dodecanoate (n-C12:0) + ATP + 2-acyl-sn-glycero-3-phosphoethanolamine (n-C12:0) in the cytosol. MNXR94757_c, no gene assigned.
- diphosphate + AMP + Phosphatidylglycerol (didodecanoyl, n-C12:0) <-> Dodecanoate (n-C12:0) + ATP + 2-Acyl-sn-glycero-3-phosphoglycerol (n-C12:0) in the cytosol. MNXR94771_c, no gene assigned.
- dodecanal + H2O + NAD(+) <-> 2 H(+) + NADH + Dodecanoate (n-C12:0) in the cytosol. MNXR95735_c, no gene assigned.
- Dodecanoly-phosphate (n-C12:0) + H2O <-> 2 H(+) + Dodecanoate (n-C12:0) + phosphate in the cytosol. MNXR95876_c, no gene assigned.
- Whddca + H2O + NADP(+) <-> H(+) + Dodecanoate (n-C12:0) + O2 + NADPH in the cytosol. MNXR99226_c, no gene assigned.
- CoA + CO2 + Dodecanoate (n-C12:0) + H2O + 2 NADP(+) <-> 3 H(+) + Decanoate (n-C10:0) + malonyl-CoA + 2 NADPH in the cytosol. MNXR99386_c, no gene assigned.
- 2 H(+) + NADH + Decanoate (n-C10:0) <-> H2O + decanal + NAD(+) in the cytosol. MNXR95733_c, no gene assigned.
- 2 H(+) + NADH + decanoate <-> H2O + decanal + NAD(+) in the cytosol. MNXR120268_c, no gene assigned.
- H(+) + (2E)-dec-2-enal + NADPH <-> NADP(+) + decanal in the cytosol. MNXR129134_c, no gene assigned.
- H(+) + NADPH + 3-oxo-cis-dodec-5-enoyl-[acyl-carrier protein] <-> NADP(+) + (R)-3-hydroxy-cis-dodec-5-enoyl-[acyl-carrier protein] in the cytosol. MNXR94943_c, no gene assigned.
- H2O + trans-3-cis-5-dodecenoyl-[acyl-carrier protein] <-> (R)-3-hydroxy-cis-dodec-5-enoyl-[acyl-carrier protein] in the cytosol. MNXR94878_c, no gene assigned.
- H(+) + NADPH + 3-oxo-cis-myristol-7-eoyl-[acyl-carrier protein] <-> NADP(+) + (R)-3-hydroxy-cis-myristol-7-eoyl-[acyl-carrier protein] in the cytosol. MNXR94945_c, no gene assigned.
- H2O + trans-3-cis-7-myristoleoyl-[acyl-carrier protein] <-> (R)-3-hydroxy-cis-myristol-7-eoyl-[acyl-carrier protein] in the cytosol. MNXR94880_c, no gene assigned.
- H(+) + NADPH + 3-oxo-cis-palm-9-eoyl-[acyl-carrier protein] <-> NADP(+) + (R)-3-hydroxy-cis-palm-9-eoyl-[acyl-carrier protein] in the cytosol. MNXR94947_c, no gene assigned.
- H(+) + 3-Oxooctadecanoyl-[acyl-carrier protein] + NADPH <-> NADP(+) + R-3-Hydroxyoctadecanoyl-acyl-carrierprotein- in the cytosol. MNXR94948_c, no gene assigned.
- H(+) + NADPH + 3-oxo-cis-vacc-11-enoyl-[acyl-carrier protein] <-> NADP(+) + (R)-3-hydroxy-cis-vacc-11-enoyl-[acyl-carrier protein] in the cytosol. MNXR94949_c, no gene assigned.
- H(+) + 3-Oxohexanoyl-[acp] + NADPH <-> (R)-3-Hydroxyhexanoyl-[acp] + NADP(+) in the cytosol. MNXR94952_c, no gene assigned.
- CoA + (R)-3-Hydroxyhexanoyl-[acp] <-> (R)-Hydroxyhexanoyl-CoA + holo-[acyl-carrier protein] in the cytosol. MNXR94874_c, no gene assigned.
- CoA + C6:0-Medium-chain length Polyhydroxyalkanoate <-> Medium-chain length Polyhydroxyalkanoate growing. + (R)-Hydroxyhexanoyl-CoA in the cytosol. MNXR97772_c, no gene assigned.
- CoA + C14:1-Medium-chain length Polyhydroxyalkanoate. <-> Medium-chain length Polyhydroxyalkanoate growing. + (R)-3-hydroxy-cis-myristol-7-eoyl-CoA in the cytosol. MNXR97771_c, no gene assigned.
- CoA + C8:0-Medium-chain length Polyhydroxyalkanoate. <-> Medium-chain length Polyhydroxyalkanoate growing. + (R)-Hydroxyoctanoyl-CoA in the cytosol. MNXR97773_c, no gene assigned.
- CO2 + 3-oxo-cis-dodec-5-enoyl-[acyl-carrier protein] + holo-[acyl-carrier protein] <-> H(+) + carboxyacetyl-[acyl-carrier protein] + Cis-dec-3-enoyl-[acyl-carrier protein] (n-C10:1) in the cytosol. MNXR94956_c, no gene assigned.
- CO2 + 3-oxo-cis-myristol-7-eoyl-[acyl-carrier protein] + holo-[acyl-carrier protein] <-> H(+) + Cis-dodec-5-enoyl-[acyl-carrier protein] (n-C12:1) + carboxyacetyl-[acyl-carrier protein] in the cytosol. MNXR94958_c, no gene assigned.
- Cis-dodec-5-enoyl-[acyl-carrier protein] (n-C12:1) + NAD(+) <-> H(+) + NADH + trans-3-cis-5-dodecenoyl-[acyl-carrier protein] in the cytosol. MNXR97849_c, no gene assigned.
- Cis-dodec-5-enoyl-[acyl-carrier protein] (n-C12:1) + NADP(+) <-> H(+) + trans-3-cis-5-dodecenoyl-[acyl-carrier protein] + NADPH in the cytosol. MNXR97850_c, no gene assigned.
- H(+) + NADH + trans-3-cis-5-dodecenoyl-[acyl-carrier protein] <-> cis-dodec-5-enoyl-[acyl-carrier protein] + NAD(+) in the cytosol. MNXR135777_c, no gene assigned.
- CO2 + 3-oxo-cis-myristol-7-eoyl-[acyl-carrier protein] + holo-[acyl-carrier protein] <-> H(+) + carboxyacetyl-[acyl-carrier protein] + cis-dodec-5-enoyl-[acyl-carrier protein] in the cytosol. MNXR135712_c, no gene assigned.
- CO2 + H2O + Palmitoyl-ACP (n-C16:0ACP) + 2 NADP(+) + holo-[acyl-carrier protein] <-> 3 H(+) + carboxyacetyl-[acyl-carrier protein] + 2 NADPH + Myristoyl-ACP (n-C14:0ACP) in the cytosol. MNXR99398_c, no gene assigned.
- CO2 + 3 H2O + 3 NADP(+) + Cis-hexadec-9-enoyl-[acyl-carrier protein] (n-C16:1) + holo-[acyl-carrier protein] <-> 4 H(+) + carboxyacetyl-[acyl-carrier protein] + O2 + 3 NADPH + Myristoyl-ACP (n-C14:0ACP) in the cytosol. MNXR99401_c, no gene assigned.
- CO2 + H2O + Octadecanoyl-ACP (n-C18:0ACP) + 2 NADP(+) + holo-[acyl-carrier protein] <-> 3 H(+) + carboxyacetyl-[acyl-carrier protein] + Palmitoyl-ACP (n-C16:0ACP) + 2 NADPH in the cytosol. MNXR99404_c, no gene assigned.
- CO2 + 3 H2O + 3 NADP(+) + Cis-octadec-11-enoyl-[acyl-carrier protein] (n-C18:1) + holo-[acyl-carrier protein] <-> 4 H(+) + carboxyacetyl-[acyl-carrier protein] + Palmitoyl-ACP (n-C16:0ACP) + O2 + 3 NADPH in the cytosol. MNXR99407_c, no gene assigned.
- CO2 + H2O + NADP(+) + Cis-hexadec-9-enoyl-[acyl-carrier protein] (n-C16:1) + holo-[acyl-carrier protein] <-> 2 H(+) + carboxyacetyl-[acyl-carrier protein] + NADPH + Myristoyl-ACP (n-C14:0ACP) in the cytosol. MNXR99418_c, no gene assigned.
- CO2 + H2O + NADP(+) + Cis-octadec-11-enoyl-[acyl-carrier protein] (n-C18:1) + holo-[acyl-carrier protein] <-> 2 H(+) + carboxyacetyl-[acyl-carrier protein] + Palmitoyl-ACP (n-C16:0ACP) + NADPH in the cytosol. MNXR99419_c, no gene assigned.
- CO2 + Docosanoyl-ACP (n-C22:0) + H2O + 2 NADP(+) + holo-[acyl-carrier protein] <-> 3 H(+) + carboxyacetyl-[acyl-carrier protein] + Eicosanoyl-ACP (n-C20:0) + 2 NADPH in the cytosol. MNXR99423_c, no gene assigned.
- CO2 + Dosa-11-enoyl-ACP (n-C20:1) + H2O + NADP(+) + holo-[acyl-carrier protein] <-> 2 H(+) + carboxyacetyl-[acyl-carrier protein] + Eicosanoyl-ACP (n-C20:0) + NADPH in the cytosol. MNXR99424_c, no gene assigned.
- CO2 + Tetracosanoyl-ACP (n-C24:0) + H2O + 2 NADP(+) + holo-[acyl-carrier protein] <-> 3 H(+) + Docosanoyl-ACP (n-C22:0) + carboxyacetyl-[acyl-carrier protein] + 2 NADPH in the cytosol. MNXR99425_c, no gene assigned.
- acetoacetyl-[acyl-carrier protein] + CO2 + holo-[acyl-carrier protein] <-> H(+) + acetyl-[acyl-carrier protein] + carboxyacetyl-[acyl-carrier protein] in the cytosol. MNXR100912_c, no gene assigned.
- CoA + acetyl-[acyl-carrier protein] <-> acetyl-CoA + holo-[acyl-carrier protein] in the cytosol. MNXR95376_c, no gene assigned.
- CoA + 3-oxodecanoyl-CoA <-> acetyl-CoA + octanoyl-CoA in the cytosol. MNXR95198_c, no gene assigned.
- CoA + 3-oxododecanoyl-CoA <-> Decanoyl-CoA (n-C10:0CoA) + acetyl-CoA in the cytosol. MNXR95199_c, no gene assigned.
- H(+) + Decanoyl-CoA (n-C10:0CoA) + FAD <-> FADH2 + (2E)-decenoyl-CoA in the cytosol. MNXR95298_c, no gene assigned.
- Decanoyl-CoA (n-C10:0CoA) + NAD(+) <-> H(+) + NADH + (2E)-decenoyl-CoA in the cytosol. MNXR95311_c, no gene assigned.
- H(+) + NADH + (2E)-decenoyl-CoA <-> decanoyl-CoA + NAD(+) in the cytosol. MNXR95312_c, no gene assigned.
- CoA + 3-oxododecanoyl-CoA <-> acetyl-CoA + decanoyl-CoA in the cytosol. MNXR95200_c, no gene assigned.
- CoA + 3-oxohexadecanoyl-CoA <-> acetyl-CoA + tetradecanoyl-CoA in the cytosol. MNXR95203_c, no gene assigned.
- CoA + 3-oxooctadecanoyl-CoA <-> acetyl-CoA + hexadecanoyl-CoA in the cytosol. MNXR95204_c, no gene assigned.
- CoA + 3-oxohexacosanoyl-CoA <-> acetyl-CoA + Tetracosanoyl CoA n C240CoA in the cytosol. MNXR95205_c, no gene assigned.
- CoA + 3-oxohexacosanoyl-CoA <-> acetyl-CoA + Lgnccoa in the cytosol. MNXR95206_c, no gene assigned.
- CoA + acetaldehyde + NAD(+) <-> H(+) + NADH + acetyl-CoA in the cytosol. MNXR95210_c, no gene assigned.
- CoA + N-acetylanthranilate <-> anthranilate + acetyl-CoA in the cytosol. MNXR95213_c, no gene assigned.
- diphosphate + N-(5-phospho-beta-D-ribosyl)anthranilate <-> anthranilate + 5-phospho-alpha-D-ribose 1-diphosphate in the cytosol. MNXR95842_c, no gene assigned.
- H(+) + anthranilate + pyruvate + L-glutamate <-> chorismate + L-glutamine in the cytosol. MNXR95843_c, no gene assigned.
- 4-amino-4-deoxychorismate(1-) + L-glutamate <-> chorismate + L-glutamine in the cytosol. MNXR95440_c, no gene assigned.
- NH4(+) + chorismate <-> H(+) + anthranilate + H2O + pyruvate in the cytosol. MNXR95844_c, no gene assigned.
- H(+) + anthranilate + L-alanine <-> H2O + L-kynurenine in the cytosol. MNXR100946_c, no gene assigned.
- N-formyl-L-kynurenine zwitterion + H2O <-> H(+) + L-kynurenine + formate in the cytosol. MNXR99596_c, no gene assigned.
- H(+) + L-kynurenine + O2 + NADPH <-> H2O + NADP(+) + 3-hydroxy-L-kynurenine zwitterion in the cytosol. MNXR100947_c, no gene assigned.
- CO2 + 3-hydroxykynurenamine <-> H(+) + 3-hydroxy-L-kynurenine zwitterion in the cytosol. MNXR94906_c, no gene assigned.
- 2-oxoglutarate + 3-hydroxy-L-kynurenine zwitterion <-> 4-(2-amino-3-hydroxyphenyl)-2,4-dioxobutanoic acid + L-glutamate in the cytosol. MNXR108708_c, no gene assigned.
- H2O + xanthurenic acid <-> 4-(2-amino-3-hydroxyphenyl)-2,4-dioxobutanoic acid in the cytosol. MNXR108552_c, no gene assigned.
- 3-hydroxykynurenine + 2-oxoglutarate <-> 4-(2-amino-3-hydroxyphenyl)-2,4-dioxobutanoic acid + L-glutamate in the cytosol. MNXR131031_c, no gene assigned.
- 3-hydroxykynurenine + 2-oxoadipate <-> L-2-aminoadipate + 4-(2-amino-3-hydroxyphenyl)-2,4-dioxobutanoic acid in the cytosol. MNXR131032_c, no gene assigned.
- diphosphate + L-2-Aminoadipate adenylate <-> H(+) + L-2-aminoadipate + ATP in the cytosol. MNXR107947_c, no gene assigned.
- 2 H(+) + L-2-aminoadipate + NADPH <-> H2O + NADP(+) + (S)-2-amino-6-oxohexanoate in the cytosol. MNXR107948_c, no gene assigned.
- 2 H(+) + 4 4 dimethylzymosterol + 3 O2 + 3 NADPH <-> 4 H2O + 3 NADP(+) + intermediate-methylzymosterol-I in the cytosol. MNXR94990_c, no gene assigned.
- H(+) + 4-hydroxybenzoate + O2 + NADPH <-> H2O + 3,4-dihydroxybenzoate + NADP(+) in the cytosol. MNXR95009_c, no gene assigned.
- H2O + 3,4-dihydroxybenzoate <-> 3-dehydroshikimate in the cytosol. MNXR97453_c, no gene assigned.
- H2O + 3-dehydroshikimate <-> 3-dehydroquinate in the cytosol. MNXR97449_c, no gene assigned.
- 7-phospho-2-dehydro-3-deoxy-D-arabino-heptonate <-> 3-dehydroquinate + phosphate in the cytosol. MNXR97447_c, no gene assigned.
- H(+) + 3-dehydroquinate + pyrroloquinoline quinol <-> L-quinate + pyrroloquinoline quinone in the cytosol. MNXR103395_c, no gene assigned.
- H(+) + NADH + 3-dehydroquinate <-> L-quinate + NAD(+) in the cytosol. MNXR103398_c, no gene assigned.
- CoA + chlorogenate <-> caffeoyl-CoA + L-quinate in the cytosol. MNXR107245_c, no gene assigned.
- acetyl-CoA + 3,4-dihydroxybenzaldehyde <-> H2O + caffeoyl-CoA in the cytosol. MNXR96441_c, no gene assigned.
- diphosphate + AMP + caffeoyl-CoA <-> CoA + ATP + trans-caffeate in the cytosol. MNXR96446_c, no gene assigned.
- O2 + 2 trans-4-coumarate <-> 2 trans-caffeate in the cytosol. MNXR104663_c, no gene assigned.
- chlorogenate + H2O <-> H(+) + L-quinate + trans-caffeate in the cytosol. MNXR107879_c, no gene assigned.
- CoA + 3-O-feruloyl-D-quinic acid <-> feruloyl-CoA + L-quinate in the cytosol. MNXR107367_c, no gene assigned.
- acetyl-CoA + 4-hydroxy 3-methoxybenzaldehyde <-> H2O + feruloyl-CoA in the cytosol. MNXR99474_c, no gene assigned.
- diphosphate + AMP + feruloyl-CoA <-> CoA + ATP + ferulate in the cytosol. MNXR99582_c, no gene assigned.
- 2 H(+) + NADH + ferulate <-> H2O + NAD(+) + (E)-coniferyl aldehyde in the cytosol. MNXR96813_c, no gene assigned.
- H(+) + NADH + (E)-coniferyl aldehyde <-> NAD(+) + (E)-coniferol in the cytosol. MNXR96812_c, no gene assigned.
- H(+) + NADPH + (E)-coniferyl aldehyde <-> NADP(+) + (E)-coniferol in the cytosol. MNXR107603_c, no gene assigned.
- H(+) + 4-hydroxyphenyl acetate + NADPH <-> H2O + (4-hydroxyphenyl)acetaldehyde + NADP(+) in the cytosol. MNXR95016_c, no gene assigned.
- H(+) + NADH + 4-hydroxyphenyl acetate <-> H2O + (4-hydroxyphenyl)acetaldehyde + NAD(+) in the cytosol. MNXR95004_c, no gene assigned.
- NH4(+) + H2O2 + (4-hydroxyphenyl)acetaldehyde <-> H2O + O2 + tyramine in the cytosol. MNXR104996_c, no gene assigned.
- S-adenosyl-L-methionine + tyramine <-> H(+) + S-adenosyl-L-homocysteine + N-methyltyraminium in the cytosol. MNXR103613_c, no gene assigned.
- cobalt-precorrin-2 + S-adenosyl-L-methionine <-> H(+) + S-adenosyl-L-homocysteine + cobalt-precorrin-3 in the cytosol. MNXR96832_c, no gene assigned.
- S-adenosyl-L-methionine + cobalt-precorrin-3 <-> S-adenosyl-L-homocysteine + cobalt-precorrin-4 in the cytosol. MNXR96833_c, no gene assigned.
- S-adenosyl-L-methionine + cobalt-precorrin-4 <-> H(+) + S-adenosyl-L-homocysteine + cobalt-precorrin-5A in the cytosol. MNXR96834_c, no gene assigned.
- S-adenosyl-L-homocysteine + Cobalt-precorrin 6 <-> 9 H(+) + S-adenosyl-L-methionine + cobalt-precorrin-5B in the cytosol. MNXR96835_c, no gene assigned.
- CO2 + S-adenosyl 3-(methylthio)propylamine <-> H(+) + S-adenosyl-L-methionine in the cytosol. MNXR95455_c, no gene assigned.
- 7,8-diaminononanoate + S-adenosyl-4-methylthio-2-oxobutanoate <-> 8-amino-7-oxononanoate + S-adenosyl-L-methionine in the cytosol. MNXR95806_c, no gene assigned.
- 8-amino-7-oxononanoate + CoA + CO2 <-> H(+) + L-alanine + pimeloyl-CoA in the cytosol. MNXR95854_c, no gene assigned.
- pyridoxal 5'-phosphate + L-alanine <-> pyruvate + pyridoxamine 5'-phosphate in the cytosol. MNXR95699_c, no gene assigned.
- (2S)-2-acetolactate + CO2 <-> H(+) + 2 pyruvate in the cytosol. MNXR95271_c, no gene assigned.
- N-acetylneuraminate <-> pyruvate + N-acetyl-D-mannosamine in the cytosol. MNXR95296_c, no gene assigned.
- 4-amino-4-deoxychorismate(1-) <-> H(+) + pyruvate + 4-aminobenzoate in the cytosol. MNXR95436_c, no gene assigned.
- H(+) + dGDP + phosphoenolpyruvate <-> pyruvate + dGTP in the cytosol. MNXR95613_c, no gene assigned.
- D-alanine + 2-oxoglutarate <-> pyruvate + D-glutamate in the cytosol. MNXR95696_c, no gene assigned.
- D-alanine + pyridoxal 5'-phosphate <-> pyruvate + pyridoxamine 5'-phosphate in the cytosol. MNXR95697_c, no gene assigned.
- 2 H(+) + pyruvate + NADPH <-> H2O + 2-oxopropanal + NADP(+) in the cytosol. MNXR95787_c, no gene assigned.
- aminoacetone + H2O + O2 <-> NH4(+) + H2O2 + 2-oxopropanal in the cytosol. MNXR95149_c, no gene assigned.
- NH4(+) + H2O2 + quinoline-4,8-diol <-> 3-hydroxykynurenamine + O2 in the cytosol. MNXR94907_c, no gene assigned.
- NH4(+) + H2O2 + 4-hydroxy-3-nitrophenylacetaldehyde <-> H2O + O2 + 3-nitrotyramine in the cytosol. MNXR94937_c, no gene assigned.
- NH4(+) + 3,4-dihydroxymandelaldehyde + H2O2 <-> H2O + (R)-noradrenaline + O2 in the cytosol. MNXR94988_c, no gene assigned.
- S-adenosyl-L-methionine + (R)-noradrenaline <-> H(+) + Adrnl + S-adenosyl-L-homocysteine in the cytosol. MNXR102001_c, no gene assigned.
- Adrnl + formaldehyde <-> H(+) + N-methyl-4,6,7-trihydroxy-1,2,3,4-tetrahydroisoquinoline + H2O in the cytosol. MNXR103618_c, no gene assigned.
- S-adenosyl-L-methionine + Adrnl <-> H(+) + S-adenosyl-L-homocysteine + Mepi in the cytosol. MNXR104268_c, no gene assigned.
- S-adenosyl-L-methionine + 2dpmhobq <-> H(+) + S-adenosyl-L-homocysteine + ubiquinone-10 in the cytosol. MNXR96850_c, no gene assigned.
- S-adenosyl-L-methionine + 2dp6mobq <-> H(+) + S-adenosyl-L-homocysteine + 2dp6mobq me in the cytosol. MNXR96851_c, no gene assigned.
- 2 S-adenosyl-L-methionine + cobalt-precorrin-6B <-> H(+) + CO2 + cobalt-precorrin-8X + 2 S-adenosyl-L-homocysteine in the cytosol. MNXR96866_c, no gene assigned.
- cobalt-precorrin-8X <-> cob(II)yrinate in the cytosol. MNXR96840_c, no gene assigned.
- 2 H(+) + Cob-II-yrinate-a-c-diamide + 2 ADP + 2 L-glutamate + 2 phosphate <-> 2 H2O + 2 ATP + 2 L-glutamine + cob(II)yrinate in the cytosol. MNXR96823_c, no gene assigned.
- 2 H(+) + diphosphate + AMP + 6-Thioguanosine monophosphate + L-glutamate <-> H2O + ATP + L-glutamine + 6-Thioxanthine 5'-monophosphate in the cytosol. MNXR95107_c, no gene assigned.
- Adenosyl-cobyrinate-a-c-diamide + 4 H2O + 4 ATP + 4 L-glutamine <-> 4 H(+) + Adenosylcobyric-acid + 4 ADP + 4 L-glutamate + 4 phosphate in the cytosol. MNXR95437_c, no gene assigned.
- Adenosylcobyric-acid + (R)-1-aminopropan-2-yl phosphate + ATP <-> H(+) + ADP + adenosylcob(III)inamide phosphate + phosphate in the cytosol. MNXR95466_c, no gene assigned.
- diphosphate + adenosylcob(III)inamide-GDP <-> H(+) + GTP + adenosylcob(III)inamide phosphate in the cytosol. MNXR95216_c, no gene assigned.
- (R)-1-aminopropan-2-yl phosphate + ATP + adenosylcob(III)yrate <-> H(+) + ADP + adenosylcob(III)inamide phosphate + phosphate in the cytosol. MNXR95439_c, no gene assigned.
- 2 H(+) + ADP + adenosylcob(III)inamide phosphate <-> ATP + Adenosyl cobinamide in the cytosol. MNXR95465_c, no gene assigned.
- (R)-1-aminopropan-2-ol + ATP + adenosylcob(III)yrate <-> ADP + phosphate + Adenosyl cobinamide in the cytosol. MNXR95438_c, no gene assigned.
- H(+) + (R)-1-aminopropan-2-ol + adenosylcob(III)yrate <-> H2O + Adenosyl cobinamide in the cytosol. MNXR95464_c, no gene assigned.
- H(+) + cob(I)inamide + ATP <-> triphosphate + Adenosyl cobinamide in the cytosol. MNXR96465_c, no gene assigned.
- 2 H(+) + 6-carboxy-5,6,7,8-tetrahydropterin + triphosphate + acetaldehyde <-> H2O + 7,8-dihydroneopterin 3'-triphosphate in the cytosol. MNXR95095_c, no gene assigned.
- 7,8-dihydroneopterin 3'-triphosphate <-> 7,8-dihydromonapterin 3'-triphosphate in the cytosol. MNXR97445_c, no gene assigned.
- 2 H(+) + 3 phosphate + 7,8-dihydromonapterin <-> 3 H2O + 7,8-dihydromonapterin 3'-triphosphate in the cytosol. MNXR123283_c, no gene assigned.
- H(+) + diphosphate + 7,8-dihydroneopterin 3'-phosphate <-> H2O + 7,8-dihydroneopterin 3'-triphosphate in the cytosol. MNXR97680_c, no gene assigned.
- H(+) + formate + 7,8-dihydroneopterin 3'-triphosphate <-> H2O + GTP in the cytosol. MNXR100453_c, no gene assigned.
- 2 H(+) + 7,8-dihydroneopterin + 3 phosphate <-> 3 H2O + 7,8-dihydroneopterin 3'-triphosphate in the cytosol. MNXR139295_c, no gene assigned.
- H(+) + triphosphate + 6-pyruvoyl-5,6,7,8-tetrahydropterin <-> 7,8-dihydroneopterin 3'-triphosphate in the cytosol. MNXR141260_c, no gene assigned.
- H(+) + 7,8-dihydroneopterin 3'-triphosphate <-> dihydromonapterin-triphosphate in the cytosol. MNXR142300_c, no gene assigned.
- diphosphate + ADP <-> H(+) + AMP + triphosphate in the cytosol. MNXR95451_c, no gene assigned.
- 2 H(+) + ATP + cob(I)alamin <-> triphosphate + MNXM90703 in the cytosol. MNXR96476_c, no gene assigned.
- Adenosyl-cobyrinate-a-c-diamide + triphosphate <-> Cob-I-yrinate-a-c-diamide + ATP in the cytosol. MNXR96816_c, no gene assigned.
- diphosphate + Adenosyl-cobyrinate-a-c-diamide + phosphate <-> Cob-I-yrinate-a-c-diamide + H2O + ATP in the cytosol. MNXR96817_c, no gene assigned.
- 2 Cob-II-yrinate-a-c-diamide + FMNH2 <-> 3 H(+) + FMN + 2 Cob-I-yrinate-a-c-diamide in the cytosol. MNXR96818_c, no gene assigned.
- FMN + H2O <-> riboflavin + phosphate in the cytosol. MNXR95393_c, no gene assigned.
- NH4(+) + 5,6-dimethylbenzimidazole + nicotinate beta-D-ribonucleotide + H2O + 3 O2 <-> 5 H(+) + riboflavin + 3 formate + phosphate in the cytosol. MNXR97179_c, no gene assigned.
- 2 Fe(2+) + riboflavin + 2 enterobactin <-> 7 H(+) + reduced riboflavin + 2 ferrienterobactin in the cytosol. MNXR99545_c, no gene assigned.
- reduced riboflavin + NADP(+) <-> 2 H(+) + riboflavin + NADPH in the cytosol. MNXR99601_c, no gene assigned.
- reduced riboflavin + NAD(+) <-> 2 H(+) + NADH + riboflavin in the cytosol. MNXR99602_c, no gene assigned.
- H(+) + FMN + ADP <-> riboflavin + ATP in the cytosol. MNXR103429_c, no gene assigned.
- H(+) + 2 6,7-dimethyl-8-(1-D-ribityl)lumazine <-> riboflavin + 5-amino-6-(D-ribitylamino)uracil in the cytosol. MNXR103430_c, no gene assigned.
- reduced riboflavin + 2 Salmochelin-S4-Fe-III <-> 3 H(+) + 2 Fe(2+) + 2 Salmochelin-S4 + riboflavin in the cytosol. MNXR104255_c, no gene assigned.
- 2 Fe(3+) + FADH2 <-> 3 H(+) + 2 Fe(2+) + FAD in the cytosol. MNXR99524_c, no gene assigned.
- 2 Fe(2+) + FAD + 2 enterobactin <-> 7 H(+) + FADH2 + 2 ferrienterobactin in the cytosol. MNXR99543_c, no gene assigned.
- 3 N-(2,3-dihydroxybenzoyl)-L-serine + Fe(3+) <-> 3 H(+) + 3 H2O + ferrienterobactin in the cytosol. MNXR97935_c, no gene assigned.
- 2 Fe(2+) + FMN + 2 enterobactin <-> 7 H(+) + FMNH2 + 2 ferrienterobactin in the cytosol. MNXR99544_c, no gene assigned.
- 3 H(+) + FMN + 2 cob(I)yrinate a,c diamide <-> FMNH2 + 2 cob(II)yrinate a,c diamide in the cytosol. MNXR96984_c, no gene assigned.
- 2 H(+) + sulfite + FMN + H2O + acetaldehyde <-> FMNH2 + O2 + ethane-1-sulfonate in the cytosol. MNXR99489_c, no gene assigned.
- sulfoacetate + FMNH2 + O2 <-> 2 H(+) + sulfite + FMN + H2O + glyoxylate in the cytosol. MNXR99495_c, no gene assigned.
- hexanesulfonate + flavin mononucleotide reduced + O2 <-> 2 H(+) + sulfite + FMN + H2O + hexanal in the cytosol. MNXR99490_c, no gene assigned.
- flavin mononucleotide reduced + taurine + O2 <-> 2 H(+) + sulfite + FMN + H2O + aminoacetaldehyde in the cytosol. MNXR99492_c, no gene assigned.
- flavin mononucleotide reduced + sulfoacetate + O2 <-> 2 H(+) + sulfite + FMN + H2O + glyoxylate in the cytosol. MNXR99494_c, no gene assigned.
- flavin mononucleotide reduced + 2-hydroxyethane-1-sulfonate + O2 <-> 2 H(+) + sulfite + FMN + H2O + glycolaldehyde in the cytosol. MNXR99496_c, no gene assigned.
- methanesulfonate + flavin mononucleotide reduced + O2 <-> 2 H(+) + sulfite + FMN + H2O + formaldehyde in the cytosol. MNXR99497_c, no gene assigned.
- 2 H(+) + sulfite + FMN + H2O + aminoacetaldehyde <-> FMNH2 + taurine + O2 in the cytosol. MNXR99498_c, no gene assigned.
- 2 H(+) + FMN + NADPH <-> FMNH2 + NADP(+) in the cytosol. MNXR99597_c, no gene assigned.
- 2 H(+) + NADH + FMN <-> FMNH2 + NAD(+) in the cytosol. MNXR99607_c, no gene assigned.
- CO2 + FMNH2 + acetyl-CoA <-> 2 H(+) + FMN + CoA + pyruvate in the cytosol. MNXR102426_c, no gene assigned.
- diphosphate + FAD <-> H(+) + FMN + ATP in the cytosol. MNXR95501_c, no gene assigned.
- 2 H(+) + FMN + AMP <-> H2O + FAD in the cytosol. MNXR99209_c, no gene assigned.
- flavin mononucleotide reduced + NADP(+) <-> 2 H(+) + FMN + NADPH in the cytosol. MNXR99608_c, no gene assigned.
- 2 Salmochelin-S4-Fe-III + FMNH2 <-> 3 H(+) + 2 Fe(2+) + FMN + 2 Salmochelin-S4 in the cytosol. MNXR104254_c, no gene assigned.
- Fe(2+) + Outer Membrane Cytochrome c type oxidized (high potential) <-> Outer Membrane Cytochrome c reduced (high potential) + Fe(3+) in the cytosol. MNXR99559_c, no gene assigned.
- Outer Membrane Cytochrome c reduced (high potential) + Anode (oxidized) <-> Outer Membrane Cytochrome c type oxidized (high potential) + Anode (reduced) in the cytosol. MNXR97917_c, no gene assigned.
- 2 Outer Membrane Cytochrome c reduced (high potential) + manganese(4+) <-> 2 Outer Membrane Cytochrome c type oxidized (high potential) + Mn(2+) in the cytosol. MNXR101672_c, no gene assigned.
- 2 Outer Membrane Cytochrome c reduced (high potential) + Uranium(VI) <-> 2 Outer Membrane Cytochrome c type oxidized (high potential) + Uranium(IV) in the cytosol. MNXR105151_c, no gene assigned.
- Outer Membrane Cytochrome c reduced (high potential) + Vanadium(V) <-> Outer Membrane Cytochrome c type oxidized (high potential) + Vanadium(IV) in the cytosol. MNXR105191_c, no gene assigned.
- 2 Technetium(IV) + 3 Uranium(VI) <-> 2 Technetium(VII) + 3 Uranium(IV) in the cytosol. MNXR104746_c, no gene assigned.
- 3 Fe(2+) + Technetium(VII) <-> Technetium(IV) + 3 Fe(3+) in the cytosol. MNXR104740_c, no gene assigned.
- Fe(3+) + enterobactin <-> 5 H(+) + ferrienterobactin in the cytosol. MNXR99547_c, no gene assigned.
- 4 Fe(3+) + 2 H2O <-> 4 H(+) + 4 Fe(2+) + O2 in the cytosol. MNXR99561_c, no gene assigned.
- 2 Fe(2+) + 2 IscS with bound sulfur + IscU scaffold protein + FADH2 <-> 7 H(+) + 2 IscS sulfur acceptor protein + IscU with bound [2Fe-2S] cluster + FAD in the cytosol. MNXR100767_c, no gene assigned.
- IscS with bound sulfur + IscU scaffold protein + [2Fe-1S] desulfurated iron-sulfur cluster <-> 4 H(+) + IscS sulfur acceptor protein + IscU with bound [2Fe-2S] cluster in the cytosol. MNXR100766_c, no gene assigned.
- 2 Fe(2+) + 2 IscS with bound sulfur + IscU with bound [2Fe-2S] cluster + FADH2 <-> 7 H(+) + 2 IscS sulfur acceptor protein + IscU with two bound [2Fe-2S] clusters + FAD in the cytosol. MNXR100768_c, no gene assigned.
- IscS sulfur acceptor protein + L-cysteine <-> IscS with bound sulfur + L-alanine in the cytosol. MNXR100790_c, no gene assigned.
- NADH + IscS with bound sulfur + MoaD Protein with bound AMP <-> AMP + IscS sulfur acceptor protein + MoaD Protein with thiocarboxylate + NAD(+) in the cytosol. MNXR101682_c, no gene assigned.
- diphosphate + CO2 + AMP + IscS sulfur acceptor protein + 2 H2O + NADP(+) + 4-methyl-5-(2-phosphonooxyethyl)-thiazole <-> IscS with bound sulfur + 2-iminoacetate + ATP + NADPH + 1-deoxy-D-xylulose 5-phosphate in the cytosol. MNXR104861_c, no gene assigned.
- S-adenosyl-L-methionine + NADPH + L-tyrosine <-> 2-iminoacetate + 5'-deoxyadenosine + NADP(+) + L-methionine + 4-methylphenol in the cytosol. MNXR104993_c, no gene assigned.
- 2-iminoacetate + H2O2 <-> glycine + O2 in the cytosol. MNXR111096_c, no gene assigned.
- CoA + CO2 + 5-aminolevulinate <-> H(+) + glycine + succinyl-CoA in the cytosol. MNXR95695_c, no gene assigned.
- 2 H(+) + NADH + glycine <-> H2O + aminoacetaldehyde + NAD(+) in the cytosol. MNXR95752_c, no gene assigned.
- H(+) + sulfite + CO2 + aminoacetaldehyde + succinate <-> 2-oxoglutarate + taurine + O2 in the cytosol. MNXR104730_c, no gene assigned.
- 3snpyr + L-glutamate <-> 2-oxoglutarate + 3-sulfino-L-alanine in the cytosol. MNXR94980_c, no gene assigned.
- 2-oxoglutarate + L-cysteate <-> 3-sulfopyruvate + L-glutamate in the cytosol. MNXR95161_c, no gene assigned.
- H(+) + NADH + 3-sulfopyruvate <-> NAD(+) + (S)-3-sulfolactate in the cytosol. MNXR104442_c, no gene assigned.
- H(+) + NADH + 3-oxopimeloyl-CoA <-> 3-hydroxypimeloyl-CoA + NAD(+) in the cytosol. MNXR94897_c, no gene assigned.
- H(+) + 3-hydroxypimeloyl-CoA <-> 2 H2O + 6-oxocyclohex-1-ene-1-carbonyl-CoA in the cytosol. MNXR102147_c, no gene assigned.
- H(+) + NADH + 6-oxocyclohex-1-ene-1-carbonyl-CoA <-> 6-hydroxycyclohex-1-ene-1-carbonyl-CoA + NAD(+) in the cytosol. MNXR100674_c, no gene assigned.
- cyclohexa-1,5-diene-1-carbonyl-CoA + H2O <-> 6-hydroxycyclohex-1-ene-1-carbonyl-CoA in the cytosol. MNXR96668_c, no gene assigned.
- H2O + 6-hydroxycyclohex-1-ene-1-carbonyl-CoA <-> 2,6-dihydroxycyclohexane-1-carbonyl-CoA in the cytosol. MNXR109710_c, no gene assigned.
- AH2 + 2-hydroxy-6-oxocyclohexane-1-carbonyl-CoA <-> A + 2,6-dihydroxycyclohexane-1-carbonyl-CoA in the cytosol. MNXR142237_c, no gene assigned.
- H(+) + sulfite + 3 AH2 <-> 3 H2O + 3 A + hydrogen sulfide in the cytosol. MNXR125604_c, no gene assigned.
- CO2 + C-terminal L-Ala-L-Leu-L-valinamide-N-CH=CH-S residue + AH2 + hydrogen sulfide <-> C-terminal L-Cys-L-Leu-L-Val-L-Cys residue + A in the cytosol. MNXR125621_c, no gene assigned.
- AH2 + 4-hydroxybenzoyl-CoA <-> H2O + benzoyl-CoA + A in the cytosol. MNXR125633_c, no gene assigned.
- diphosphate + AMP + benzoyl-CoA <-> CoA + benzoate + ATP in the cytosol. MNXR96223_c, no gene assigned.
- (1R,6S)-1,6-dihydroxycyclohexa-2,4-diene-1-carboxylate + NAD(+) <-> H(+) + NADH + benzoate + O2 in the cytosol. MNXR96359_c, no gene assigned.
- 2 H(+) + NADH + benzoate <-> H2O + benzaldehyde + NAD(+) in the cytosol. MNXR96365_c, no gene assigned.
- H(+) + NADH + benzaldehyde <-> benzyl alcohol + NAD(+) in the cytosol. MNXR96362_c, no gene assigned.
- H(+) + NADH + O2 + toluene <-> H2O + benzyl alcohol + NAD(+) in the cytosol. MNXR105230_c, no gene assigned.
- H(+) + benzaldehyde + NADPH <-> NADP(+) + benzyl alcohol in the cytosol. MNXR107022_c, no gene assigned.
- H2O2 + benzaldehyde <-> O2 + benzyl alcohol in the cytosol. MNXR107025_c, no gene assigned.
- CO2 + glycine + benzyl alcohol <-> H(+) + H2O + N-benzyloxycarbonylglycine in the cytosol. MNXR107573_c, no gene assigned.
- CO2 + L-leucine + benzyl alcohol <-> H(+) + H2O + N-benzyloxycarbonyl-L-leucinate in the cytosol. MNXR107574_c, no gene assigned.
- H(+) + cetraxate zwitterion + benzyl alcohol <-> H2O + benzyl cetraxate(1+) in the cytosol. MNXR108294_c, no gene assigned.
- CoA + benzyl benzoate <-> benzoyl-CoA + benzyl alcohol in the cytosol. MNXR112947_c, no gene assigned.
- 2-succinylbenzoyl-CoA + CoA <-> benzoyl-CoA + succinyl-CoA in the cytosol. MNXR96324_c, no gene assigned.
- benzoate + succinyl-CoA <-> benzoyl-CoA + succinate in the cytosol. MNXR104614_c, no gene assigned.
- 2 H(+) + 2 CoA + N(2),N(5)-dibenzoyl-L-ornithinate <-> 2 benzoyl-CoA + L-ornithine in the cytosol. MNXR106632_c, no gene assigned.
- 4 CoA + 3 CO2 + 2,4,6-trihydroxybenzophenone <-> 2 H(+) + benzoyl-CoA + 3 malonyl-CoA in the cytosol. MNXR107512_c, no gene assigned.
- 3-hydroxybenzoyl-CoA + H2O + NADP(+) <-> H(+) + benzoyl-CoA + O2 + NADPH in the cytosol. MNXR107513_c, no gene assigned.
- NADH + CO2 + benzoyl-CoA <-> CoA + phenylglyoxylate + NAD(+) in the cytosol. MNXR107514_c, no gene assigned.
- CO2 + benzaldehyde <-> H(+) + phenylglyoxylate in the cytosol. MNXR107162_c, no gene assigned.
- (R)-mandelate + NAD(+) <-> H(+) + NADH + phenylglyoxylate in the cytosol. MNXR108426_c, no gene assigned.
- (S)-mandelate + NAD(+) <-> H(+) + NADH + phenylglyoxylate in the cytosol. MNXR108428_c, no gene assigned.
- H(+) + CoA + phenylglyoxylate <-> H2O + phenylglyoxylyl-CoA in the cytosol. MNXR110969_c, no gene assigned.
- 2 a ubiquinone + H2O + phenylacetyl-CoA <-> 2 a ubiquinol + phenylglyoxylyl-CoA in the cytosol. MNXR125840_c, no gene assigned.
- H(+) + NADH + a ubiquinone <-> a ubiquinol + NAD(+) in the cytosol. MNXR101870_c, no gene assigned.
- a ubiquinone + FADH2 <-> H(+) + a ubiquinol + FAD in the cytosol. MNXR104628_c, no gene assigned.
- nitrite + a ubiquinone + H2O <-> a ubiquinol + nitrate in the cytosol. MNXR107341_c, no gene assigned.
- CO2 + a ubiquinol + acetate <-> a ubiquinone + H2O + pyruvate in the cytosol. MNXR107980_c, no gene assigned.
- a ubiquinone + D-glucose <-> a ubiquinol + D-glucono-1,5-lactone in the cytosol. MNXR110398_c, no gene assigned.
- a ubiquinone + H2O + caffeine <-> a ubiquinol + 1,3,7-trimethylurate in the cytosol. MNXR111563_c, no gene assigned.
- a ubiquinone + sn-glycerol 3-phosphate <-> a ubiquinol + dihydroxyacetone phosphate in the cytosol. MNXR112172_c, no gene assigned.
- a ubiquinone + ethanol <-> a ubiquinol + acetaldehyde in the cytosol. MNXR112902_c, no gene assigned.
- 2 a ubiquinone + 2 H2O <-> 2 a ubiquinol + O2 in the cytosol. MNXR112924_c, no gene assigned.
- a ubiquinone + D-proline <-> a ubiquinol + 1-pyrroline-2-carboxylate in the cytosol. MNXR116775_c, no gene assigned.
- a ubiquinone + succinate <-> a ubiquinol + fumarate in the cytosol. MNXR125744_c, no gene assigned.
- a ubiquinone + (S)-dihydroorotate <-> a ubiquinol + orotate in the cytosol. MNXR126348_c, no gene assigned.
- CO2 + a ubiquinol <-> H(+) + a ubiquinone + formate in the cytosol. MNXR126367_c, no gene assigned.
- 2 H(+) + a ubiquinone + 2 superoxide <-> a ubiquinol + 2 O2 in the cytosol. MNXR126387_c, no gene assigned.
- D-alanine + a ubiquinone + H2O <-> NH4(+) + a ubiquinol + pyruvate in the cytosol. MNXR126451_c, no gene assigned.
- 3,4-dihydroxyphenylacetaldehyde + NH4(+) + H2O2 <-> H2O + dopamine + O2 in the cytosol. MNXR94989_c, no gene assigned.
- CO2 + dopamine <-> H(+) + 34dhphe in the cytosol. MNXR94896_c, no gene assigned.
- S-adenosyl-L-methionine + 34dhphe <-> H(+) + 3-O-methyldopa zwitterion + S-adenosyl-L-homocysteine in the cytosol. MNXR103612_c, no gene assigned.
- S-adenosyl-L-methionine + L-dopa <-> H(+) + 3-O-methyldopa zwitterion + S-adenosyl-L-homocysteine in the cytosol. MNXR116552_c, no gene assigned.
- 3-O-methyldopa zwitterion + 2-oxoglutarate <-> Vanilpyruvic acid + L-glutamate in the cytosol. MNXR116553_c, no gene assigned.
- Vanillactic acid + NAD(+) <-> H(+) + NADH + Vanilpyruvic acid in the cytosol. MNXR116554_c, no gene assigned.
- H(+) + CoA + N-acetyl-L-glutamate(2-) <-> acetyl-CoA + L-glutamate in the cytosol. MNXR95259_c, no gene assigned.
- H(+) + malonyl-CoA + ADP + phosphate <-> acetyl-CoA + ATP + hydrogencarbonate in the cytosol. MNXR95219_c, no gene assigned.
- acetyl-CoA + Carboxybiotin-carboxyl-carrier protein <-> malonyl-CoA + Holo-[carboxylase] in the cytosol. MNXR95220_c, no gene assigned.
- CoA + CO2 + 3 H2O + 4 NADP(+) + Dlnlcgcoa <-> 5 H(+) + Lnlncgcoa + O2 + malonyl-CoA + 4 NADPH in the cytosol. MNXR99218_c, no gene assigned.
- Lnlncgcoa + 2 H2O + NAD(+) <-> H(+) + NADH + O2 + (9Z,12Z)-octadecadienoyl-CoA in the cytosol. MNXR97249_c, no gene assigned.
- H(+) + CoA + (9Z,12Z)-octadecadienoate <-> H2O + (9Z,12Z)-octadecadienoyl-CoA in the cytosol. MNXR99136_c, no gene assigned.
- diphosphate + AMP + (9Z,12Z)-octadecadienoyl-CoA <-> CoA + (9Z,12Z)-octadecadienoate + ATP in the cytosol. MNXR99175_c, no gene assigned.
- (13S)-hydroperoxy-(9Z,11E)-octadecadienoate <-> (9Z,12Z)-octadecadienoate + O2 in the cytosol. MNXR101097_c, no gene assigned.
- Lnlncg + 2 H2O + NAD(+) <-> H(+) + NADH + (9Z,12Z)-octadecadienoate + O2 in the cytosol. MNXR101104_c, no gene assigned.
- (9Z,12Z)-octadecadienoate + O2 <-> (11S)-hydroperoxy-(9Z,12Z)-octadecadienoate in the cytosol. MNXR103889_c, no gene assigned.
- (9S)-hydroperoxy-(10E,12Z)-octadecadienoate <-> (11S)-hydroperoxy-(9Z,12Z)-octadecadienoate in the cytosol. MNXR129220_c, no gene assigned.
- (13R)-hydroperoxy-(9Z,11E)-octadecadienoate <-> (11S)-hydroperoxy-(9Z,12Z)-octadecadienoate in the cytosol. MNXR129226_c, no gene assigned.
- Cholesterol-ester-lin + H2O <-> H(+) + cholesterol + (9Z,12Z)-octadecadienoate in the cytosol. MNXR105448_c, no gene assigned.
- Dsmsterol + FADH2 <-> H(+) + cholesterol + FAD in the cytosol. MNXR97382_c, no gene assigned.
- cholesterol + NADP(+) <-> H(+) + 7dhchsterol + NADPH in the cytosol. MNXR97384_c, no gene assigned.
- 7dhchsterol + NADP(+) <-> H(+) + Ddsmsterol + NADPH in the cytosol. MNXR97222_c, no gene assigned.
- Ddsmsterol + FADH2 <-> H(+) + Chlstol + FAD in the cytosol. MNXR97221_c, no gene assigned.
- Chlstol <-> 5alpha-cholesta-8,24-dien-3beta-ol in the cytosol. MNXR96689_c, no gene assigned.
- H(+) + 5alpha-cholest-8-en-3beta-ol + FAD <-> FADH2 + 5alpha-cholesta-8,24-dien-3beta-ol in the cytosol. MNXR97380_c, no gene assigned.
- S-adenosyl-L-methionine + 5alpha-cholesta-8,24-dien-3beta-ol <-> H(+) + 24-methylene-5alpha-cholest-8-en-3beta-ol + S-adenosyl-L-homocysteine in the cytosol. MNXR104270_c, no gene assigned.
- 24-methylene-5alpha-cholest-8-en-3beta-ol <-> episterol in the cytosol. MNXR96432_c, no gene assigned.
- H(+) + episterone + NADPH <-> NADP(+) + episterol in the cytosol. MNXR117236_c, no gene assigned.
- Methylated-methyl-acceptors + episterol <-> H(+) + 24-methylidenelophenol + Demethylated-methyl-acceptors in the cytosol. MNXR121695_c, no gene assigned.
- S-adenosyl-L-methionine + 24-methylidenelophenol <-> H(+) + S-adenosyl-L-homocysteine + (Z)-24-ethylidenelophenol in the cytosol. MNXR109828_c, no gene assigned.
- cycloartenol + S-adenosyl-L-methionine <-> H(+) + S-adenosyl-L-homocysteine + 24-Methylenecycloartanol in the cytosol. MNXR96958_c, no gene assigned.
- S-adenosyl-L-methionine + cytosine <-> H(+) + S-adenosyl-L-homocysteine + 5-methylcytosine in the cytosol. MNXR97062_c, no gene assigned.